Oxidative phosphorylation in Bifidobacterium bifidum PRL2010
Subsystem of AGORA 1.03 Bifidobacterium bifidum PRL2010, a genome-scale metabolic model of Bifidobacterium bifidum PRL2010. It holds 3 reactions and 2 genes.

reaction | equation | compartment | EC | gene rule | PMID
CYO1b: cytochrome-c oxidase (2 protons) | 2 Ferrocytochrome C + 2 proton + 0.5 O2 -> 2 Ferricytochrome c + Water | cytosol | - | 702459.6.peg.684 | -
CYOO3: cytochrome-c oxidase (H+/e- = 2) | 2 Ferrocytochrome C [cytosol] + 6 proton [cytosol] + 0.5 O2 [cytosol] -> 2 Ferricytochrome c [cytosol] + Water [cytosol] + 4 proton [extracellular space] | several | 1.9.3.1 | 702459.6.peg.684 | -
PPA: Inorganic Diphosphatase | Water + Diphosphate -> proton + 2 hydrogenphosphate | cytosol | 3.6.1.1 | 702459.6.peg.1734 | -

Genes: 702459.6.peg.684, 702459.6.peg.1734